BOFsensitivity_Yl (jdtibochab/sensitivityAnalysis): Terpenoid backbone biosynthesis
Organism: an organism or community that the file does not name
6 reactions and 5 genes.

- trans,trans-Farnesyl diphosphate + Isopentenyl diphosphate → Diphosphate + trans,trans,cis-Geranylgeranyl diphosphate in the cytosol. trans,trans,cis-geranylgeranyl diphosphate synthase, encoded by maker_Scaffold_504-augustus-gene-0.24.
- 7 Isopentenyl diphosphate + trans,trans,cis-Geranylgeranyl diphosphate → Dehydrodolichol diphosphate + 7 Diphosphate in the cytosol. dehydrodolichol diphosphate synthase, encoded by genemark_Scaffold_366-abinit-gene-0.45.
- Dehydrodolichol diphosphate + H+ + NADH → Dolichyl diphosphate + NAD+ in the cytosol. dehydrodolichol diphosphate saturase, encoded by maker_Scaffold_504-augustus-gene-0.24.
- Geranyl diphosphate + 7 Isopentenyl diphosphate → 7 H+ + 7 Diphosphate + all-trans-Nonaprenyl diphosphate in the chloroplast. all-trans-nonaprenyl-diphosphate synthase (geranyl diphosphate), encoded by maker_Scaffold_685-augustus-gene-0.118.
- Geranylgeranyl diphosphate + 5 Isopentenyl diphosphate → 5 H+ + 5 Diphosphate + all-trans-Nonaprenyl diphosphate in the chloroplast. all-trans-nonaprenyl-diphosphate synthase (geranylgeranyl diphosphate), encoded by maker_Scaffold_685-augustus-gene-0.118.
- trans,trans-Farnesyl diphosphate + 5 Isopentenyl diphosphate → 5 H+ + 5 Diphosphate + all-trans-Octaprenyl diphosphate in the chloroplast. octaprenyl pyrophosphate synthase, encoded by (maker_Scaffold_685-augustus-gene-0.118) or (maker_Scaffold_439-augustus-gene-0.170) or (genemark_Scaffold_1696-abinit-gene-0.4).

Genes: genemark_Scaffold_366-abinit-gene-0.45, maker_Scaffold_504-augustus-gene-0.24, maker_Scaffold_685-augustus-gene-0.118, maker_Scaffold_439-augustus-gene-0.170, genemark_Scaffold_1696-abinit-gene-0.4